Enterobacter-Hormaechei (paromita98/RECONSTRUCTION-OF-GENOME-SCALE-METABOLIC-MODEL): glycolate and glyoxylate degradation I
Organism: Enterobacter hormaechei
6 reactions and 6 genes.

reaction | equation | compartment | EC | gene rule | PMID
Glycolate oxidase | Glycolate + Ubiquinone-8 -> Glyoxalate + Ubiquinol-8 | cytosol | 1.1.99.14 | - | -
glyoxylate carboxy-lyase (dimerizing; tartronate-semialdehyde-forming) | H+ + 2 Glyoxalate -> CO2 + Tartronate semialdehyde | cytosol | 4.1.1.47 | NZ_CP035385_1_31207_32892 or NZ_CP035385_1_4676191_4674560 or NZ_CP035385_1_711461_713182 | -
(R)-Glycerate:NAD+ oxidoreductase | H+ + Tartronate semialdehyde + NADH -> NAD + Glycerate | cytosol | 1.1.1.60 | NZ_CP035385_1_4184875_4184000 | -
ATP:(R)-glycerate 2-phosphotransferase | ATP + Glycerate -> H+ + ADP + 2-Phospho-D-glycerate | cytosol | 2.7.1.165 | NZ_CP035385_1_3726037_3724910 or NZ_CP035385_1_4183934_4182792 | -
(R)-Glycerate:NADP+ oxidoreductase | H+ + Tartronate semialdehyde + NADPH -> NADP + Glycerate | cytosol | 1.1.1.60 | NZ_CP035385_1_4184875_4184000 | -
Glycolate:(FAD) 2-oxidoreductase | H+ + FAD + Glycolate -> Glyoxalate + FADH2 | cytosol | 1.1.99.14 | - | -

Genes: NZ_CP035385_1_31207_32892, NZ_CP035385_1_4676191_4674560, NZ_CP035385_1_711461_713182, NZ_CP035385_1_4184875_4184000, NZ_CP035385_1_3726037_3724910, NZ_CP035385_1_4183934_4182792